Cardiolipin Biosynthesis CL(16:0/i-22:0/i-24:0/25:0) (SMP0640104)

Organism: Rattus norvegicus
Category: Metabolite Pathway / Metabolic
Propagated by homology from SMP0209257

Summary
Cardiolipin (CL) is an important component of the inner mitochondrial membrane where it constitutes about 20% of the total lipid composition. It is essential for the optimal function of numerous enzymes that are involved in mitochondrial energy metabolism (Wikipedia). Cardiolipin biosynthesis occurs mainly in the mitochondria, but there also exists an alternative synthesis route for CDP-diacylglycerol that takes place in the endoplasmic reticulum. This second route may supplement this pathway. All membrane-localized enzymes are coloured dark green in the image. First, dihydroxyacetone phosphate (or glycerone phosphate) from glycolysis is used by the cytosolic enzyme glycerol-3-phosphate dehydrogenase [NAD(+)] to synthesize sn-glycerol 3-phosphate. Second, the mitochondrial outer membrane enzyme glycerol-3-phosphate acyltransferase esterifies an acyl-group to the sn-1 position of sn-glycerol 3-phosphate to form 1-acyl-sn-glycerol 3-phosphate (lysophosphatidic acid or LPA). Third, the enzyme 1-acyl-sn-glycerol-3-phosphate acyltransferase converts LPA into phosphatidic acid (PA or 1,2-diacyl-sn-glycerol 3-phosphate) by esterifying an acyl-group to the sn-2 position of the glycerol backbone. PA is then transferred to the inner mitochondrial membrane to continue cardiolipin synthesis. Fourth, magnesium-dependent phosphatidate cytidylyltransferase catalyzes the conversion of PA into CDP-diacylglycerol. Fifth, CDP-diacylglycerol--glycerol-3-phosphate 3-phosphatidyltransferase synthesizes phosphatidylglycerophosphate (PGP). Sixth, phosphatidylglycerophosphatase and protein-tyrosine phosphatase dephosphorylates PGP to form phosphatidylglycerol (PG). Last, cardiolipin synthase catalyzes the synthesis of cardiolipin by transferring a phosphatidyl group from a second CDP-diacylglycerol to PG. It requires a divalent metal cation cofactor.

References
PMID 15057822, PMID 22673903, PMID 15489334, PMID 15632090